Pyrimidine catabolism in Staphylococcus intermedius
Subsystem of Staphylococcus_intermedius_ATCC_27335 (opencobra/cobratoolbox), a genome-scale metabolic model of Staphylococcus intermedius. It holds 13 reactions and 9 genes.

1. dCMP deaminase (DCMPDA), EC 3.5.4.12
   proton + Water + dCMP ⇌ Ammonium + dUMP  (cytosol)
   Genes: g.31991.CDS.1775

2. 5'-nucleotidase (dUMP) (NTD1), EC 3.1.3.5, 3.1.3.89
   Water + dUMP → hydrogenphosphate + Deoxyuridine  (cytosol)

3. dCTP aminohydrolase (dUMP-forming) (DCTPAH)
   2 Water + dCTP → Diphosphate + Ammonium + dUMP  (cytosol)
   Genes: g.31991.CDS.1032

4. deoxycytidine deaminase (DCYTD), EC 3.5.4.5
   proton + Water + Deoxycytidine → Ammonium + Deoxyuridine  (cytosol)
   Genes: g.31991.CDS.1032 or g.31991.CDS.882

5. dUTP diphosphatase (DUTPDP), EC 3.6.1.-, 3.6.1.23, 3.6.1.9
   Water + dUTP → proton + Diphosphate + dUMP  (cytosol)
   Genes: g.31991.CDS.1370 or g.31991.CDS.926

6. 5'-nucleotidase (UMP) (NTD2), EC 3.1.3.5
   Water + UMP → hydrogenphosphate + Uridine  (cytosol)

7. pyrimidine-nucleoside phosphorylase (uracil) (PYNP2r), EC 2.4.2.2, 2.4.2.3
   hydrogenphosphate + Uridine ⇌ uracil + alpha-D-Ribose 1-phosphate  (cytosol)
   Genes: g.31991.CDS.1233 or (g.31991.CDS.1083 or g.31991.CDS.1148)

8. pyrimidine nucleoside phosphorylase cytosine (PYNP1r)
   cytosine + alpha-D-Ribose 1-phosphate ⇌ hydrogenphosphate + Cytidine  (cytosol)
   Genes: g.31991.CDS.1233

9. cytidine deaminase (CYTD), EC 3.5.4.5
   proton + Water + Cytidine → Ammonium + Uridine  (cytosol)
   Genes: g.31991.CDS.1032 or g.31991.CDS.882

10. 5'-nucleotidase (CMP) (NTD4), EC 3.1.3.5, 3.1.3.91
   Water + CMP → hydrogenphosphate + Cytidine  (cytosol)

11. 5'-nucleotidase (dTMP) (NTD5), EC 3.1.3.35, 3.1.3.5, 3.1.3.89
   Water + dTMP → hydrogenphosphate + Thymidine  (cytosol)

12. 5,6-Dihydrouracil:NAD+ oxidoreductase Pyrimidine metabolism EC:1.3.1.1 (r0236)
   Nicotinamide adenine dinucleotide + 5,6-dihydrouracil → proton + Nicotinamide adenine dinucleotide - reduced + uracil  (cytosol)
   Genes: g.31991.CDS.134

13. 5,6-Dihydrothymine:NAD+ oxidoreductase Pyrimidine metabolism EC:1.3.1.1 (r0330)
   proton + Nicotinamide adenine dinucleotide - reduced + Thymine → Nicotinamide adenine dinucleotide + 5,6-dihydrothymine  (cytosol)
   Genes: g.31991.CDS.134

Genes: g.31991.CDS.1032, g.31991.CDS.882, g.31991.CDS.1775, g.31991.CDS.1370, g.31991.CDS.926, g.31991.CDS.1233, g.31991.CDS.1083, g.31991.CDS.1148, g.31991.CDS.134